Path2Models BMID000000140499: Reactions with no subsystem (part 44 of 76)
Organism: Bacillus cereus (strain AH820)
771 reactions and 20000 genes.

reaction | equation | compartment | EC | gene rule | PMID
(continued) or MetaCyc_GHSL_1385_MONOMER_1297 or MetaCyc_GHSL_1385_MONOMER_1298 or MetaCyc_GHSL_1385_MONOMER_1299 or MetaCyc_GHSL_1385_MONOMER_1300 or MetaCyc_GHSL_1385_MONOMER_1301 or MetaCyc_GHSL_1385_MONOMER_1302 or MetaCyc_GHSL_1385_MONOMER_1303 or MetaCyc_GHSL_1385_MONOMER_1304 or MetaCyc_GHSL_1385_MONOMER_1305 or MetaCyc_GHSL_1385_MONOMER_1306 or MetaCyc_GHSL_1385_MONOMER_1307 or MetaCyc_GHSL_1385_MONOMER_1308 or MetaCyc_GHSL_1385_MONOMER_1309 or MetaCyc_GHSL_1385_MONOMER_1310 or MetaCyc_GHSL_1385_MONOMER_1311 or MetaCyc_GHSL_1385_MONOMER_1312 or MetaCyc_GHSL_1385_MONOMER_1313 or MetaCyc_GHSL_1385_MONOMER_1314 or MetaCyc_GHSL_1385_MONOMER_1315 or MetaCyc_GHSL_1385_MONOMER_1316 or MetaCyc_GHSL_1385_MONOMER_1317 or MetaCyc_GHSL_1385_MONOMER_1318 or MetaCyc_GHSL_1385_MONOMER_1319 or MetaCyc_GHSL_1385_MONOMER_1320 or MetaCyc_GHSL_1385_MONOMER_1321 or MetaCyc_GHSL_1385_MONOMER_1322 or MetaCyc_GHSL_1385_MONOMER_1323 or MetaCyc_GHSL_1385_MONOMER_1324 or MetaCyc_GHSL_1385_MONOMER_1325 or MetaCyc_GHSL_1385_MONOMER_1326 or MetaCyc_GHSL_1385_MONOMER_1327 or MetaCyc_GHSL_1385_MONOMER_1328 or MetaCyc_GHSL_1385_MONOMER_1329 or MetaCyc_GHSL_1385_MONOMER_1330 or MetaCyc_GHSL_1385_MONOMER_1331 or MetaCyc_GHSL_1385_MONOMER_1332 or MetaCyc_GHSL_1385_MONOMER_1333 or MetaCyc_GHSL_1385_MONOMER_1334 or MetaCyc_GHSL_1385_MONOMER_1335 or MetaCyc_GHSL_1385_MONOMER_1336 or MetaCyc_GHSL_1385_MONOMER_1337 or MetaCyc_GHSL_1385_MONOMER_1338 or MetaCyc_GHSL_1385_MONOMER_1339 or MetaCyc_GHSL_1385_MONOMER_1340 or MetaCyc_GHSL_1385_MONOMER_1341 or MetaCyc_GHSL_1385_MONOMER_1342 or MetaCyc_GHSL_1385_MONOMER_1343 or MetaCyc_GHSL_1385_MONOMER_1344 or MetaCyc_GHSL_1385_MONOMER_1345 or MetaCyc_GHSL_1385_MONOMER_1346 or MetaCyc_GHSL_1385_MONOMER_1347 or MetaCyc_GHSL_1385_MONOMER_1348 or MetaCyc_GHSL_1385_MONOMER_1349 or MetaCyc_GHSL_1385_MONOMER_1350 or MetaCyc_GHSL_1385_MONOMER_1351 or MetaCyc_GHSL_1385_MONOMER_1352 or MetaCyc_GHSL_1385_MONOMER_1353 or MetaCyc_GHSL_1385_MONOMER_1354 or MetaCyc_GHSL_1385_MONOMER_1355 or MetaCyc_GHSL_1385_MONOMER_1356 or MetaCyc_GHSL_1385_MONOMER_1357 or MetaCyc_GHSL_1385_MONOMER_1358 or MetaCyc_GHSL_1385_MONOMER_1359 or MetaCyc_GHSL_1385_MONOMER_1360 or MetaCyc_GHSL_1385_MONOMER_1361 or MetaCyc_GHSL_1385_MONOMER_1362 or MetaCyc_GHSL_1385_MONOMER_1363 or MetaCyc_GHSL_1385_MONOMER_1364 or MetaCyc_GHSL_1385_MONOMER_1365 or MetaCyc_GHSL_1385_MONOMER_1366 or MetaCyc_GHSL_1385_MONOMER_1367 or MetaCyc_GHSL_1385_MONOMER_1368 or MetaCyc_GHSL_1385_MONOMER_1369 or MetaCyc_GHSL_1385_MONOMER_1370 or MetaCyc_GHSL_1385_MONOMER_1371 or MetaCyc_GHSL_1385_MONOMER_1372 or MetaCyc_GHSL_1385_MONOMER_1373 or MetaCyc_GHSL_1385_MONOMER_1374 or MetaCyc_GHSL_1385_MONOMER_1375 or MetaCyc_GHSL_1385_MONOMER_1376 or MetaCyc_GHSL_1385_MONOMER_1377 or MetaCyc_GHSL_1385_MONOMER_1378 or MetaCyc_GHSL_1385_MONOMER_1379 or MetaCyc_GHSL_1385_MONOMER_1380 or MetaCyc_GHSL_1385_MONOMER_1381 or MetaCyc_GHSL_1385_MONOMER_1382 or MetaCyc_GHSL_1385_MONOMER_1383 or MetaCyc_GHSL_1385_MONOMER_1384 or MetaCyc_GHSL_1385_MONOMER_1385 or MetaCyc_GHSL_1385_MONOMER_1386 or MetaCyc_GHSL_1385_MONOMER_1387 or MetaCyc_GHSL_1385_MONOMER_1388 or MetaCyc_GHSL_1385_MONOMER_1389 or MetaCyc_GHSL_1385_MONOMER_1390 or MetaCyc_GHSL_1385_MONOMER_1391 or MetaCyc_GHSL_1385_MONOMER_1392 or MetaCyc_GHSL_1385_MONOMER_1393 or MetaCyc_GHSL_1385_MONOMER_1394 or MetaCyc_GHSL_1385_MONOMER_1395 or MetaCyc_GHSL_1385_MONOMER_1396 or MetaCyc_GHSL_1385_MONOMER_1397 or MetaCyc_GHSL_1385_MONOMER_1398 or MetaCyc_GHSL_1385_MONOMER_1399 or MetaCyc_GHSL_1385_MONOMER_1400 or MetaCyc_GHSL_1385_MONOMER_1401 or MetaCyc_GHSL_1385_MONOMER_1402 or MetaCyc_GHSL_1385_MONOMER_1403 or MetaCyc_GHSL_1385_MONOMER_1404 or MetaCyc_GHSL_1385_MONOMER_1405 or MetaCyc_GHSL_1385_MONOMER_1406 or MetaCyc_GHSL_1385_MONOMER_1407 or MetaCyc_GHSL_1385_MONOMER_1408 or MetaCyc_GHSL_1385_MONOMER_1409 or MetaCyc_GHSL_1385_MONOMER_1410 or MetaCyc_GHSL_1385_MONOMER_1411 or MetaCyc_GHSL_1385_MONOMER_1412 or MetaCyc_GHSL_1385_MONOMER_1413 or MetaCyc_GHSL_1385_MONOMER_1414 or MetaCyc_GHSL_1385_MONOMER_1415 or MetaCyc_GHSL_1385_MONOMER_1416 or MetaCyc_GHSL_1385_MONOMER_1417 or MetaCyc_GHSL_1385_MONOMER_1418 or MetaCyc_GHSL_1385_MONOMER_1419 or MetaCyc_GHSL_1385_MONOMER_1420 or MetaCyc_GHSL_1385_MONOMER_1421 or MetaCyc_GHSL_1385_MONOMER_1422 or MetaCyc_GHSL_1385_MONOMER_1423 or MetaCyc_GHSL_1385_MONOMER_1424 or MetaCyc_GHSL_1385_MONOMER_1425 or MetaCyc_GHSL_1385_MONOMER_1426 or MetaCyc_GHSL_1385_MONOMER_1427 or MetaCyc_GHSL_1385_MONOMER_1428 or MetaCyc_GHSL_1385_MONOMER_1429 or MetaCyc_GHSL_1385_MONOMER_1430 or MetaCyc_GHSL_1385_MONOMER_1431 or MetaCyc_GHSL_1385_MONOMER_1432 or MetaCyc_GHSL_1385_MONOMER_1433 or MetaCyc_GHSL_1385_MONOMER_1434 or MetaCyc_GHSL_1385_MONOMER_1435 or MetaCyc_GHSL_1385_MONOMER_1436 or MetaCyc_GHSL_1385_MONOMER_1437 or MetaCyc_GHSL_1385_MONOMER_1438 or MetaCyc_GHSL_1385_MONOMER_1439 or MetaCyc_GHSL_1385_MONOMER_1440 or MetaCyc_GHSL_1385_MONOMER_1441 or MetaCyc_GHSL_1385_MONOMER_1442 or MetaCyc_GHSL_1385_MONOMER_1443 or MetaCyc_GHSL_1385_MONOMER_1444 or MetaCyc_GHSL_1385_MONOMER_1445 or MetaCyc_GHSL_1385_MONOMER_1446 or MetaCyc_GHSL_1385_MONOMER_1447 or MetaCyc_GHSL_1385_MONOMER_1448 or MetaCyc_GHSL_1385_MONOMER_1449 or MetaCyc_GHSL_1385_MONOMER_1450 or MetaCyc_GHSL_1385_MONOMER_1451 or MetaCyc_GHSL_1385_MONOMER_1452 or MetaCyc_GHSL_1385_MONOMER_1453 or MetaCyc_GHSL_1385_MONOMER_1454 or MetaCyc_GHSL_1385_MONOMER_1455 or MetaCyc_GHSL_1385_MONOMER_1456 or MetaCyc_GHSL_1385_MONOMER_1457 or MetaCyc_GHSL_1385_MONOMER_1458 or MetaCyc_GHSL_1385_MONOMER_1459 or MetaCyc_GHSL_1385_MONOMER_1460 or MetaCyc_GHSL_1385_MONOMER_1461 or MetaCyc_GHSL_1385_MONOMER_1462 or MetaCyc_GHSL_1385_MONOMER_1463 or MetaCyc_GHSL_1385_MONOMER_1464 or MetaCyc_GHSL_1385_MONOMER_1465 or MetaCyc_GHSL_1385_MONOMER_1466 or MetaCyc_GHSL_1385_MONOMER_1467 or MetaCyc_GHSL_1385_MONOMER_1468 or MetaCyc_GHSL_1385_MONOMER_1469 or MetaCyc_GHSL_1385_MONOMER_1470 or MetaCyc_GHSL_1385_MONOMER_1471 or MetaCyc_GHSL_1385_MONOMER_1472 or MetaCyc_GHSL_1385_MONOMER_1473 or MetaCyc_GHSL_1385_MONOMER_1474 or MetaCyc_GHSL_1385_MONOMER_1475 or MetaCyc_GHSL_1385_MONOMER_1476 or MetaCyc_GHSL_1385_MONOMER_1477 or MetaCyc_GHSL_1385_MONOMER_1478 or MetaCyc_GHSL_1385_MONOMER_1479 or MetaCyc_GHSL_1385_MONOMER_1480 or MetaCyc_GHSL_1385_MONOMER_1481 or MetaCyc_GHSL_1385_MONOMER_1482 or MetaCyc_GHSL_1385_MONOMER_1483 or MetaCyc_GHSL_1385_MONOMER_1484 or MetaCyc_GHSL_1385_MONOMER_1485 or MetaCyc_GHSL_1385_MONOMER_1486 or MetaCyc_GHSL_1385_MONOMER_1487 or MetaCyc_GHSL_1385_MONOMER_1488 or MetaCyc_GHSL_1385_MONOMER_1489 or MetaCyc_GHSL_1385_MONOMER_1490 or MetaCyc_GHSL_1385_MONOMER_1491 or MetaCyc_GHSL_1385_MONOMER_1492 or MetaCyc_GHSL_1385_MONOMER_1493 or MetaCyc_GHSL_1385_MONOMER_1494 or MetaCyc_GHSL_1385_MONOMER_1495 or MetaCyc_GHSL_1385_MONOMER_1496 or MetaCyc_GHSL_1385_MONOMER_1497 or MetaCyc_GHSL_1385_MONOMER_1498 or MetaCyc_GHSL_1385_MONOMER_1499 or MetaCyc_GHSL_1385_MONOMER_1500 or MetaCyc_GHSL_1385_MONOMER_1501 or MetaCyc_GHSL_1385_MONOMER_1502 or MetaCyc_GHSL_1385_MONOMER_1503 or MetaCyc_GHSL_1385_MONOMER_1504 or MetaCyc_GHSL_1385_MONOMER_1505 or MetaCyc_GHSL_1385_MONOMER_1506 or MetaCyc_GHSL_1385_MONOMER_1507 or MetaCyc_GHSL_1385_MONOMER_1508 or MetaCyc_GHSL_1385_MONOMER_1509 or MetaCyc_GHSL_1385_MONOMER_1510 or MetaCyc_GHSL_1385_MONOMER_1511 or MetaCyc_GHSL_1385_MONOMER_1512 or MetaCyc_GHSL_1385_MONOMER_1513 or MetaCyc_GHSL_1385_MONOMER_1514 or MetaCyc_GHSL_1385_MONOMER_1515 or MetaCyc_GHSL_1385_MONOMER_1516 or MetaCyc_GHSL_1385_MONOMER_1517 or MetaCyc_GHSL_1385_MONOMER_1518 or MetaCyc_GHSL_1385_MONOMER_1519 or MetaCyc_GHSL_1385_MONOMER_1520 or MetaCyc_GHSL_1385_MONOMER_1521 or MetaCyc_GHSL_1385_MONOMER_1522 or MetaCyc_GHSL_1385_MONOMER_1523 or MetaCyc_GHSL_1385_MONOMER_1524 or MetaCyc_GHSL_1385_MONOMER_1525 or MetaCyc_GHSL_1385_MONOMER_1526 or MetaCyc_GHSL_1385_MONOMER_1527 or MetaCyc_GHSL_1385_MONOMER_1528 or MetaCyc_GHSL_1385_MONOMER_1529 or MetaCyc_GHSL_1385_MONOMER_1530 or MetaCyc_GHSL_1385_MONOMER_1531 or MetaCyc_GHSL_1385_MONOMER_1532 or MetaCyc_GHSL_1385_MONOMER_1533 or MetaCyc_GHSL_1385_MONOMER_1534 or MetaCyc_GHSL_1385_MONOMER_1535 or MetaCyc_GHSL_1385_MONOMER_1536 or MetaCyc_GHSL_1385_MONOMER_1537 or MetaCyc_GHSL_1385_MONOMER_1538 or MetaCyc_GHSL_1385_MONOMER_1539 or MetaCyc_GHSL_1385_MONOMER_1540 or MetaCyc_GHSL_1385_MONOMER_1541 or MetaCyc_GHSL_1385_MONOMER_1542 or MetaCyc_GHSL_1385_MONOMER_1543 or MetaCyc_GHSL_1385_MONOMER_1544 or MetaCyc_GHSL_1385_MONOMER_1545 or MetaCyc_GHSL_1385_MONOMER_1546 or MetaCyc_GHSL_1385_MONOMER_1547 or MetaCyc_GHSL_1385_MONOMER_1548 or MetaCyc_GHSL_1385_MONOMER_1549 or MetaCyc_GHSL_1385_MONOMER_1550 or MetaCyc_GHSL_1385_MONOMER_1551 or MetaCyc_GHSL_1385_MONOMER_1552 or MetaCyc_GHSL_1385_MONOMER_1553 or MetaCyc_GHSL_1385_MONOMER_1554 or MetaCyc_GHSL_1385_MONOMER_1555 or MetaCyc_GHSL_1385_MONOMER_1556 or MetaCyc_GHSL_1385_MONOMER_1557 or MetaCyc_GHSL_1385_MONOMER_1558 or MetaCyc_GHSL_1385_MONOMER_1559 or MetaCyc_GHSL_1385_MONOMER_1560 or MetaCyc_GHSL_1385_MONOMER_1561 or MetaCyc_GHSL_1385_MONOMER_1562 or MetaCyc_GHSL_1385_MONOMER_1563 or MetaCyc_GHSL_1385_MONOMER_1564 or MetaCyc_GHSL_1385_MONOMER_1565 or MetaCyc_GHSL_1385_MONOMER_1566 or MetaCyc_GHSL_1385_MONOMER_1567 or MetaCyc_GHSL_1385_MONOMER_1568 or MetaCyc_GHSL_1385_MONOMER_1569 or MetaCyc_GHSL_1385_MONOMER_1570 or MetaCyc_GHSL_1385_MONOMER_1571 or MetaCyc_GHSL_1385_MONOMER_1572 or MetaCyc_GHSL_1385_MONOMER_1573 or MetaCyc_GHSL_1385_MONOMER_1574 or MetaCyc_GHSL_1385_MONOMER_1575 or MetaCyc_GHSL_1385_MONOMER_1576 or MetaCyc_GHSL_1385_MONOMER_1577 or MetaCyc_GHSL_1385_MONOMER_1578 or MetaCyc_GHSL_1385_MONOMER_1579 or MetaCyc_GHSL_1385_MONOMER_1580 or MetaCyc_GHSL_1385_MONOMER_1581 or MetaCyc_GHSL_1385_MONOMER_1582 or MetaCyc_GHSL_1385_MONOMER_1583 or MetaCyc_GHSL_1385_MONOMER_1584 or MetaCyc_GHSL_1385_MONOMER_1585 or MetaCyc_GHSL_1385_MONOMER_1586 or MetaCyc_GHSL_1385_MONOMER_1587 or MetaCyc_GHSL_1385_MONOMER_1588 or MetaCyc_GHSL_1385_MONOMER_1589 or MetaCyc_GHSL_1385_MONOMER_1590 or MetaCyc_GHSL_1385_MONOMER_1591 or MetaCyc_GHSL_1385_MONOMER_1592 or MetaCyc_GHSL_1385_MONOMER_1593 or MetaCyc_GHSL_1385_MONOMER_1594 or MetaCyc_GHSL_1385_MONOMER_1595 or MetaCyc_GHSL_1385_MONOMER_1596 or MetaCyc_GHSL_1385_MONOMER_1597 or MetaCyc_GHSL_1385_MONOMER_1598 or MetaCyc_GHSL_1385_MONOMER_1599 or MetaCyc_GHSL_1385_MONOMER_1600 or MetaCyc_GHSL_1385_MONOMER_1601 or MetaCyc_GHSL_1385_MONOMER_1602 or MetaCyc_GHSL_1385_MONOMER_1603 or MetaCyc_GHSL_1385_MONOMER_1604 or MetaCyc_GHSL_1385_MONOMER_1605 or MetaCyc_GHSL_1385_MONOMER_1606 or MetaCyc_GHSL_1385_MONOMER_1607 or MetaCyc_GHSL_1385_MONOMER_1608 or MetaCyc_GHSL_1385_MONOMER_1609 or MetaCyc_GHSL_1385_MONOMER_1610 or MetaCyc_GHSL_1385_MONOMER_1611 or MetaCyc_GHSL_1385_MONOMER_1612 or MetaCyc_GHSL_1385_MONOMER_1613 or MetaCyc_GHSL_1385_MONOMER_1614 or MetaCyc_GHSL_1385_MONOMER_1615 or MetaCyc_GHSL_1385_MONOMER_1616 or MetaCyc_GHSL_1385_MONOMER_1617 or MetaCyc_GHSL_1385_MONOMER_1618 or MetaCyc_GHSL_1385_MONOMER_1619 or MetaCyc_GHSL_1385_MONOMER_1620 or MetaCyc_GHSL_1385_MONOMER_1621 or MetaCyc_GHSL_1385_MONOMER_1622 or MetaCyc_GHSL_1385_MONOMER_1623 or MetaCyc_GHSL_1385_MONOMER_1624 or MetaCyc_GHSL_1385_MONOMER_1625 or MetaCyc_GHSL_1385_MONOMER_1626 or MetaCyc_GHSL_1385_MONOMER_1627 or MetaCyc_GHSL_1385_MONOMER_1628 or MetaCyc_GHSL_1385_MONOMER_1629 or MetaCyc_GHSL_1385_MONOMER_1630 or MetaCyc_GHSL_1385_MONOMER_1631 or MetaCyc_GHSL_1385_MONOMER_1632 or MetaCyc_GHSL_1385_MONOMER_1633 or MetaCyc_GHSL_1385_MONOMER_1634 or MetaCyc_GHSL_1385_MONOMER_1635 or MetaCyc_GHSL_1385_MONOMER_1636 or MetaCyc_GHSL_1385_MONOMER_1637 or MetaCyc_GHSL_1385_MONOMER_1638 or MetaCyc_GHSL_1385_MONOMER_1639 or MetaCyc_GHSL_1385_MONOMER_1640 or MetaCyc_GHSL_1385_MONOMER_1641 or MetaCyc_GHSL_1385_MONOMER_1642 or MetaCyc_GHSL_1385_MONOMER_1643 or MetaCyc_GHSL_1385_MONOMER_1644 or MetaCyc_GHSL_1385_MONOMER_1645 or MetaCyc_GHSL_1385_MONOMER_1646 or MetaCyc_GHSL_1385_MONOMER_1647 or MetaCyc_GHSL_1385_MONOMER_1648 or MetaCyc_GHSL_1385_MONOMER_1649 or MetaCyc_GHSL_1385_MONOMER_1650 or MetaCyc_GHSL_1385_MONOMER_1651 or MetaCyc_GHSL_1385_MONOMER_1652 or MetaCyc_GHSL_1385_MONOMER_1653 or MetaCyc_GHSL_1385_MONOMER_1654 or MetaCyc_GHSL_1385_MONOMER_1655 or MetaCyc_GHSL_1385_MONOMER_1656 or MetaCyc_GHSL_1385_MONOMER_1657 or MetaCyc_GHSL_1385_MONOMER_1658 or MetaCyc_GHSL_1385_MONOMER_1659 or MetaCyc_GHSL_1385_MONOMER_1660 or MetaCyc_GHSL_1385_MONOMER_1661 or MetaCyc_GHSL_1385_MONOMER_1662 or MetaCyc_GHSL_1385_MONOMER_1663 or MetaCyc_GHSL_1385_MONOMER_1664 or MetaCyc_GHSL_1385_MONOMER_1665 or MetaCyc_GHSL_1385_MONOMER_1666 or MetaCyc_GHSL_1385_MONOMER_1667 or MetaCyc_GHSL_1385_MONOMER_1668 or MetaCyc_GHSL_1385_MONOMER_1669 or MetaCyc_GHSL_1385_MONOMER_1670 or MetaCyc_GHSL_1385_MONOMER_1671 or MetaCyc_GHSL_1385_MONOMER_1672 or MetaCyc_GHSL_1385_MONOMER_1673 or MetaCyc_GHSL_1385_MONOMER_1674 or MetaCyc_GHSL_1385_MONOMER_1675 or MetaCyc_GHSL_1385_MONOMER_1676 or MetaCyc_GHSL_1385_MONOMER_1677 or MetaCyc_GHSL_1385_MONOMER_1678 or MetaCyc_GHSL_1385_MONOMER_1679 or MetaCyc_GHSL_1385_MONOMER_1680 or MetaCyc_GHSL_1385_MONOMER_1681 or MetaCyc_GHSL_1385_MONOMER_1682 or MetaCyc_GHSL_1385_MONOMER_1683 or MetaCyc_GHSL_1385_MONOMER_1684 or MetaCyc_GHSL_1385_MONOMER_1685 or MetaCyc_GHSL_1385_MONOMER_1686 or MetaCyc_GHSL_1385_MONOMER_1687 or MetaCyc_GHSL_1385_MONOMER_1688 or MetaCyc_GHSL_1385_MONOMER_1689 or MetaCyc_GHSL_1385_MONOMER_1690 or MetaCyc_GHSL_1385_MONOMER_1691 or MetaCyc_GHSL_1385_MONOMER_1692 or MetaCyc_GHSL_1385_MONOMER_1693 or MetaCyc_GHSL_1385_MONOMER_1694 or MetaCyc_GHSL_1385_MONOMER_1695 or MetaCyc_GHSL_1385_MONOMER_1696 or MetaCyc_GHSL_1385_MONOMER_1697 or MetaCyc_GHSL_1385_MONOMER_1698 or MetaCyc_GHSL_1385_MONOMER_1699 or MetaCyc_GHSL_1385_MONOMER_1700 or MetaCyc_GHSL_1385_MONOMER_1701 or MetaCyc_GHSL_1385_MONOMER_1702 or MetaCyc_GHSL_1385_MONOMER_1703 or MetaCyc_GHSL_1385_MONOMER_1704 or MetaCyc_GHSL_1385_MONOMER_1705 or MetaCyc_GHSL_1385_MONOMER_1706 or MetaCyc_GHSL_1385_MONOMER_1707 or MetaCyc_GHSL_1385_MONOMER_1708 or MetaCyc_GHSL_1385_MONOMER_1709 or MetaCyc_GHSL_1385_MONOMER_1710 or MetaCyc_GHSL_1385_MONOMER_1711 or MetaCyc_GHSL_1385_MONOMER_1712 or MetaCyc_GHSL_1385_MONOMER_1713 or MetaCyc_GHSL_1385_MONOMER_1714 or MetaCyc_GHSL_1385_MONOMER_1715 or MetaCyc_GHSL_1385_MONOMER_1716 or MetaCyc_GHSL_1385_MONOMER_1717 or MetaCyc_GHSL_1385_MONOMER_1718 or MetaCyc_GHSL_1385_MONOMER_1719 or MetaCyc_GHSL_1385_MONOMER_1720 or MetaCyc_GHSL_1385_MONOMER_1721 or MetaCyc_GHSL_1385_MONOMER_1722 or MetaCyc_GHSL_1385_MONOMER_1723 or MetaCyc_GHSL_1385_MONOMER_1724 or MetaCyc_GHSL_1385_MONOMER_1725 or MetaCyc_GHSL_1385_MONOMER_1726 or MetaCyc_GHSL_1385_MONOMER_1727 or MetaCyc_GHSL_1385_MONOMER_1728 or MetaCyc_GHSL_1385_MONOMER_1729 or MetaCyc_GHSL_1385_MONOMER_1730 or MetaCyc_GHSL_1385_MONOMER_1731 or MetaCyc_GHSL_1385_MONOMER_1732 or MetaCyc_GHSL_1385_MONOMER_1733 or MetaCyc_GHSL_1385_MONOMER_1734 or MetaCyc_GHSL_1385_MONOMER_1735 or MetaCyc_GHSL_1385_MONOMER_1736 or MetaCyc_GHSL_1385_MONOMER_1737 or MetaCyc_GHSL_1385_MONOMER_1738 or MetaCyc_GHSL_1385_MONOMER_1739 or MetaCyc_GHSL_1385_MONOMER_1740 or MetaCyc_GHSL_1385_MONOMER_1741 or MetaCyc_GHSL_1385_MONOMER_1742 or MetaCyc_GHSL_1385_MONOMER_1743 or MetaCyc_GHSL_1385_MONOMER_1744 or MetaCyc_GHSL_1385_MONOMER_1745 or MetaCyc_GHSL_1385_MONOMER_1746 or MetaCyc_GHSL_1385_MONOMER_1747 or MetaCyc_GHSL_1385_MONOMER_1748 or MetaCyc_GHSL_1385_MONOMER_1749 or MetaCyc_GHSL_1385_MONOMER_1750 or MetaCyc_GHSL_1385_MONOMER_1751 or MetaCyc_GHSL_1385_MONOMER_1752 or MetaCyc_GHSL_1385_MONOMER_1753 or MetaCyc_GHSL_1385_MONOMER_1754 or MetaCyc_GHSL_1385_MONOMER_1755 or MetaCyc_GHSL_1385_MONOMER_1756 or MetaCyc_GHSL_1385_MONOMER_1757 or MetaCyc_GHSL_1385_MONOMER_1758 or MetaCyc_GHSL_1385_MONOMER_1759 or MetaCyc_GHSL_1385_MONOMER_1760 or MetaCyc_GHSL_1385_MONOMER_1761 or MetaCyc_GHSL_1385_MONOMER_1762 or MetaCyc_GHSL_1385_MONOMER_1763 or MetaCyc_GHSL_1385_MONOMER_1764 or MetaCyc_GHSL_1385_MONOMER_1765 or MetaCyc_GHSL_1385_MONOMER_1766 or MetaCyc_GHSL_1385_MONOMER_1767 or MetaCyc_GHSL_1385_MONOMER_1768 or MetaCyc_GHSL_1385_MONOMER_1769 or MetaCyc_GHSL_1385_MONOMER_1770 or MetaCyc_GHSL_1385_MONOMER_1771 or MetaCyc_GHSL_1385_MONOMER_1772 or MetaCyc_GHSL_1385_MONOMER_1773 or MetaCyc_GHSL_1385_MONOMER_1774 or MetaCyc_GHSL_1385_MONOMER_1775 or MetaCyc_GHSL_1385_MONOMER_1776 or MetaCyc_GHSL_1385_MONOMER_1777 or MetaCyc_GHSL_1385_MONOMER_1778 or MetaCyc_GHSL_1385_MONOMER_1779 or MetaCyc_GHSL_1385_MONOMER_1780 or MetaCyc_GHSL_1385_MONOMER_1781 or MetaCyc_GHSL_1385_MONOMER_1782 or MetaCyc_GHSL_1385_MONOMER_1783 or MetaCyc_GHSL_1385_MONOMER_1784 or MetaCyc_GHSL_1385_MONOMER_1785 or MetaCyc_GHSL_1385_MONOMER_1786 or MetaCyc_GHSL_1385_MONOMER_1787 or MetaCyc_GHSL_1385_MONOMER_1788 or MetaCyc_GHSL_1385_MONOMER_1789 or MetaCyc_GHSL_1385_MONOMER_1790 or MetaCyc_GHSL_1385_MONOMER_1791 or MetaCyc_GHSL_1385_MONOMER_1792 or MetaCyc_GHSL_1385_MONOMER_1793 or MetaCyc_GHSL_1385_MONOMER_1794 or MetaCyc_GHSL_1385_MONOMER_1795 or MetaCyc_GHSL_1385_MONOMER_1796 or MetaCyc_GHSL_1385_MONOMER_1797 or MetaCyc_GHSL_1385_MONOMER_1798 or MetaCyc_GHSL_1385_MONOMER_1799 or MetaCyc_GHSL_1385_MONOMER_1800 or MetaCyc_GHSL_1385_MONOMER_1801 or MetaCyc_GHSL_1385_MONOMER_1802 or MetaCyc_GHSL_1385_MONOMER_1803 or MetaCyc_GHSL_1385_MONOMER_1804 or MetaCyc_GHSL_1385_MONOMER_1805 or MetaCyc_GHSL_1385_MONOMER_1806 or MetaCyc_GHSL_1385_MONOMER_1807 or MetaCyc_GHSL_1385_MONOMER_1808 or MetaCyc_GHSL_1385_MONOMER_1809 or MetaCyc_GHSL_1385_MONOMER_1810 or MetaCyc_GHSL_1385_MONOMER_1811 or MetaCyc_GHSL_1385_MONOMER_1812 or MetaCyc_GHSL_1385_MONOMER_1813 or MetaCyc_GHSL_1385_MONOMER_1814 or MetaCyc_GHSL_1385_MONOMER_1815 or MetaCyc_GHSL_1385_MONOMER_1816 or MetaCyc_GHSL_1385_MONOMER_1817 or MetaCyc_GHSL_1385_MONOMER_1818 or MetaCyc_GHSL_1385_MONOMER_1819 or MetaCyc_GHSL_1385_MONOMER_1820 or MetaCyc_GHSL_1385_MONOMER_1821 or MetaCyc_GHSL_1385_MONOMER_1822 or MetaCyc_GHSL_1385_MONOMER_1823 or MetaCyc_GHSL_1385_MONOMER_1824 or MetaCyc_GHSL_1385_MONOMER_1825 or MetaCyc_GHSL_1385_MONOMER_1826 or MetaCyc_GHSL_1385_MONOMER_1827 or MetaCyc_GHSL_1385_MONOMER_1828 or MetaCyc_GHSL_1385_MONOMER_1829 or MetaCyc_GHSL_1385_MONOMER_1830 or MetaCyc_GHSL_1385_MONOMER_1831 or MetaCyc_GHSL_1385_MONOMER_1832 or MetaCyc_GHSL_1385_MONOMER_1833 or MetaCyc_GHSL_1385_MONOMER_1834 or MetaCyc_GHSL_1385_MONOMER_1835 or MetaCyc_GHSL_1385_MONOMER_1836 or MetaCyc_GHSL_1385_MONOMER_1837 or MetaCyc_GHSL_1385_MONOMER_1838 or MetaCyc_GHSL_1385_MONOMER_1839 or MetaCyc_GHSL_1385_MONOMER_1840 or MetaCyc_GHSL_1385_MONOMER_1841 or MetaCyc_GHSL_1385_MONOMER_1842 or MetaCyc_GHSL_1385_MONOMER_1843 or MetaCyc_GHSL_1385_MONOMER_1844 or MetaCyc_GHSL_1385_MONOMER_1845 or MetaCyc_GHSL_1385_MONOMER_1846 or MetaCyc_GHSL_1385_MONOMER_1847 or MetaCyc_GHSL_1385_MONOMER_1848 or MetaCyc_GHSL_1385_MONOMER_1849 or MetaCyc_GHSL_1385_MONOMER_1850 or MetaCyc_GHSL_1385_MONOMER_1851 or MetaCyc_GHSL_1385_MONOMER_1852 or MetaCyc_GHSL_1385_MONOMER_1853 or MetaCyc_GHSL_1385_MONOMER_1854 or MetaCyc_GHSL_1385_MONOMER_1855 or MetaCyc_GHSL_1385_MONOMER_1856 or MetaCyc_GHSL_1385_MONOMER_1857 or MetaCyc_GHSL_1385_MONOMER_1858 or MetaCyc_GHSL_1385_MONOMER_1859 or MetaCyc_GHSL_1385_MONOMER_1860 or MetaCyc_GHSL_1385_MONOMER_1861 or MetaCyc_GHSL_1385_MONOMER_1862 or MetaCyc_GHSL_1385_MONOMER_1863 or MetaCyc_GHSL_1385_MONOMER_1864 or MetaCyc_GHSL_1385_MONOMER_1865 or MetaCyc_GHSL_1385_MONOMER_1866 or MetaCyc_GHSL_1385_MONOMER_1867 or MetaCyc_GHSL_1385_MONOMER_1868 or MetaCyc_GHSL_1385_MONOMER_1869 or MetaCyc_GHSL_1385_MONOMER_1870 or MetaCyc_GHSL_1385_MONOMER_1871 or MetaCyc_GHSL_1385_MONOMER_1872 or MetaCyc_GHSL_1385_MONOMER_1873 or MetaCyc_GHSL_1385_MONOMER_1874 or MetaCyc_GHSL_1385_MONOMER_1875 or MetaCyc_GHSL_1385_MONOMER_1876 or MetaCyc_GHSL_1385_MONOMER_1877 or MetaCyc_GHSL_1385_MONOMER_1878 or MetaCyc_GHSL_1385_MONOMER_1879 or MetaCyc_GHSL_1385_MONOMER_1880 or MetaCyc_GHSL_1385_MONOMER_1881 or MetaCyc_GHSL_1385_MONOMER_1882 or MetaCyc_GHSL_1385_MONOMER_1883